Cardiolipin Biosynthesis CL(18:2(9Z,12Z)/20:2(11Z,14Z)/22:5(4Z,7Z,10Z,13Z,16Z)/18:1(9Z)) (SMP0218077)

Organism: Homo sapiens
Category: Metabolite Pathway / Metabolic

Summary
Cardiolipin (CL) is an important component of the inner mitochondrial membrane where it constitutes about 20% of the total lipid composition. It is essential for the optimal function of numerous enzymes that are involved in mitochondrial energy metabolism (Wikipedia). Cardiolipin biosynthesis occurs mainly in the mitochondria, but there also exists an alternative synthesis route for CDP-diacylglycerol that takes place in the endoplasmic reticulum. This second route may supplement this pathway. All membrane-localized enzymes are coloured dark green in the image. First, dihydroxyacetone phosphate (or glycerone phosphate) from glycolysis is used by the cytosolic enzyme glycerol-3-phosphate dehydrogenase [NAD(+)] to synthesize sn-glycerol 3-phosphate. Second, the mitochondrial outer membrane enzyme glycerol-3-phosphate acyltransferase esterifies an acyl-group to the sn-1 position of sn-glycerol 3-phosphate to form 1-acyl-sn-glycerol 3-phosphate (lysophosphatidic acid or LPA). Third, the enzyme 1-acyl-sn-glycerol-3-phosphate acyltransferase converts LPA into phosphatidic acid (PA or 1,2-diacyl-sn-glycerol 3-phosphate) by esterifying an acyl-group to the sn-2 position of the glycerol backbone. PA is then transferred to the inner mitochondrial membrane to continue cardiolipin synthesis. Fourth, magnesium-dependent phosphatidate cytidylyltransferase catalyzes the conversion of PA into CDP-diacylglycerol. Fifth, CDP-diacylglycerol--glycerol-3-phosphate 3-phosphatidyltransferase synthesizes phosphatidylglycerophosphate (PGP). Sixth, phosphatidylglycerophosphatase and protein-tyrosine phosphatase dephosphorylates PGP to form phosphatidylglycerol (PG). Last, cardiolipin synthase catalyzes the synthesis of cardiolipin by transferring a phosphatidyl group from a second CDP-diacylglycerol to PG. It requires a divalent metal cation cofactor.

References
PMID 16678169, PMID 21173190, PMID 22409430, PMID 18238778, PMID 16460752, PMID 24549054, PMID 7772607, PMID 14702039, PMID 17974005